formaldehyde oxidation VII (THF pathway) in an organism or community that the file does not name
Subsystem of GCA_000026225.1 (dienerlab/2026_strain_course), a genome-scale metabolic model of an organism or community that the file does not name. It holds 4 reactions and 2 genes.

- H2O + 10-Formyltetrahydrofolate → H+ + Formate + Tetrahydrofolate in the cytosol. 10-Formyltetrahydrofolate amidohydrolase (EC 3.5.1.10), encoded by CU928158_2_1626. KEGG R00944; MetaNetX MNXR99669.
- Formaldehyde + Tetrahydrofolate → H2O + 5-10-Methylenetetrahydrofolate in the cytosol. formaldehyde thf binding, no gene assigned. KEGG R09093; MetaNetX MNXR112536.
- NADP + 5-10-Methylenetetrahydrofolate ⇌ NADPH + 5-10-Methenyltetrahydrofolate in the cytosol. 5,10-methylenetetrahydrofolate:NADP+ oxidoreductase (EC 1.5.1.5), encoded by CU928158_2_521. KEGG R01220; MetaNetX MNXR101749.
- H2O + 5-10-Methenyltetrahydrofolate ⇌ H+ + 10-Formyltetrahydrofolate in the cytosol. 5,10-Methenyltetrahydrofolate 5-hydrolase(decyclizing) (EC 3.5.4.9), encoded by CU928158_2_521. KEGG R01655; MetaNetX MNXR101748.